One subsystem of iCBI665 (TrinhLab/ctherm-gem), a genome-scale metabolic model of an organism or community that the file does not name: 13 reactions and 20 genes.
The model file names no subsystems; reactions are grouped by the subsystem or pathway that their identifiers have in BiGG, VMH, KEGG or MetaCyc, so a group may be only a fragment of its pathway.

1. L Phenylalanine 2 oxoglutarate aminotransferase, EC 2.6.1.1, 2.6.1.5, 2.6.1.57
   2 Oxoglutarate + L Phenylalanine <-> L Glutamate + Phenylpyruvate  (cytosol_0)
   Genes: CLO1313_RS07420_CDS_1 [CLO1313_RS07420] or CLO1313_RS09395_CDS_1 [CLO1313_RS09395] or CLO1313_RS01930_CDS_1 [CLO1313_RS01930] or CLO1313_RS08370_CDS_1 [CLO1313_RS08370] or CLO1313_RS02140_CDS_1 [CLO1313_RS02140] or CLO1313_RS08165_CDS_1 [CLO1313_RS08165]

2. L tyrosine 2 oxoglutarate aminotransferase, EC 2.6.1.1, 2.6.1.5, 2.6.1.57
   2 Oxoglutarate + L Tyrosine <-> p hydroxyphenylpyruvate + L Glutamate  (cytosol_0)
   Genes: CLO1313_RS07420_CDS_1 [CLO1313_RS07420] or CLO1313_RS09395_CDS_1 [CLO1313_RS09395] or CLO1313_RS01930_CDS_1 [CLO1313_RS01930] or CLO1313_RS08370_CDS_1 [CLO1313_RS08370] or CLO1313_RS02140_CDS_1 [CLO1313_RS02140] or CLO1313_RS08165_CDS_1 [CLO1313_RS08165]

3. Chorismate pyruvate lyase amino accepting, EC 4.1.3.27
   Chorismate + L Glutamine -> Anthranilate + L Glutamate + H plus + Pyruvate  (cytosol_0)
   Genes: CLO1313_RS06820_CDS_1 [CLO1313_RS06820]

4. N 5 Phospho D ribosylanthranilate pyrophosphate phosphoribosyl transferase, EC 2.4.2.18
   Anthranilate + PRPP -> H plus + PPi + N 5 phosphoribosyl anthranilate  (cytosol_0)
   Genes: CLO1313_RS06825_CDS_1 [CLO1313_RS06825]

5. prephenate hydro lyase decarboxylating phenylpyruvate forming, EC 4.2.1.51, 4.2.1.91
   H plus + Prephenate -> CO2 + H2O + Phenylpyruvate  (cytosol_0)
   Genes: CLO1313_RS14905_CDS_1 [CLO1313_RS14905]

6. L quinate NAD plus 3 oxidoreductase, EC 1.1.1.24, 1.1.1.282
   5 Dehydroquinate + H plus + NADH -> NAD + Quinate  (cytosol_0)
   Genes: CLO1313_RS06920_CDS_1 [CLO1313_RS06920]

7. 1 2 Carboxyphenylamino 1 deoxy D ribulose 5 phosphate carboxy lyasecyclizing, EC 4.1.1.48
   1 2 carboxyphenylamino 1 deoxyribulose 5 phosphate + H plus -> Indoleglycerol phosphate + CO2 + H2O  (cytosol_0)
   Genes: CLO1313_RS06830_CDS_1 [CLO1313_RS06830]

8. 1S 2R 1 C indol 3 ylglycerol 3 phosphate D glyceraldehyde 3 phosphate lyase, EC 4.1.2.8, 4.2.1.20
   Indoleglycerol phosphate -> Glyceraldehyde3 phosphate + indol  (cytosol_0)
   Genes: CLO1313_RS04305_CDS_1 [CLO1313_RS04305] or CLO1313_RS04300_CDS_1 [CLO1313_RS04300] or CLO1313_RS05330_CDS_1 [CLO1313_RS05330]

9. L serine hydro lyase adding indole L tryptophan forming, EC 4.2.1.122, 4.2.1.20
   indol + L Serine -> H2O + L Tryptophan  (cytosol_0)
   Genes: CLO1313_RS04305_CDS_1 [CLO1313_RS04305] or CLO1313_RS04300_CDS_1 [CLO1313_RS04300] or CLO1313_RS05330_CDS_1 [CLO1313_RS05330]

10. Chorismate pyruvatemutase, EC 5.4.99.5
   Chorismate -> Prephenate  (cytosol_0)
   Genes: CLO1313_RS07640_CDS_1 [CLO1313_RS07640] or CLO1313_RS04470_CDS_1 [CLO1313_RS04470]

11. Prephenate NAD plus oxidoreductasedecarboxylating, EC 1.3.1.12
   NAD + Prephenate -> p hydroxyphenylpyruvate + CO2 + NADH  (cytosol_0)
   Genes: CLO1313_RS12510_CDS_1 [CLO1313_RS12510]

12. 2 Dehydro 3 deoxy D arabino heptonate 7 phosphate phosphate lyase cyclyzing, EC 4.2.3.4
   DAHP -> 5 Dehydroquinate + Phosphate  (cytosol_0)
   Genes: CLO1313_RS07260_CDS_1 [CLO1313_RS07260]

13. Phosphoenolpyruvate 3 phosphoshikimate 5 O 1 carboxyvinyl transferase, EC 2.5.1.19
   Phosphoenolpyruvate + 3 phosphoshikimate -> 5 O 1 Carboxyvinyl 3 phosphoshikimate + Phosphate  (cytosol_0)
   Genes: CLO1313_RS03255_CDS_1 [CLO1313_RS03255] or CLO1313_RS12515_CDS_1 [CLO1313_RS12515]

Subsystem: Tyrosine, Tryptophan, and Phenylalanine Metabolism